KBase model GCF_000085865.1: Pyrimidine metabolism
Organism: Metamycoplasma hominis ATCC 23114
25 reactions and 13 genes.
The model file names no subsystems; reactions are grouped by the subsystem or pathway that their identifiers have in BiGG, VMH, KEGG or MetaCyc, so a group may be only a fragment of its pathway.

1. ATP:CMP phosphotransferase (rxn00364_c0), EC 2.7.4.14, 2.7.4.25
   ATP + CMP + H+ ⇌ ADP + CDP  (cytosol)
   Genes: MHO_RS00960

2. ATP:dCMP phosphotransferase (rxn01219_c0), EC 2.7.4.14, 2.7.4.25
   ATP + H+ + dCMP ⇌ ADP + dCDP  (cytosol)
   Genes: MHO_RS00960

3. dCMP aminohydrolase (rxn01217_c0), EC 3.5.4.12
   H2O + H+ + dCMP → NH3 + dUMP  (cytosol)
   Genes: MHO_RS00855

4. ATP:deoxyuridine 5'-phosphotransferase (rxn01518_c0), EC 2.7.1.21
   ATP + Deoxyuridine ⇌ ADP + H+ + dUMP  (cytosol)
   Genes: MHO_RS00305

5. dCTP aminohydrolase (dUMP-forming) (rxn05059_c0), EC 3.5.4.30
   PPi + NH3 + H+ + dUMP → 2 H2O + dCTP  (cytosol)

6. 5,10-Methylenetetrahydrofolate:dUMP C-methyltransferase (rxn01520_c0), EC 2.1.1.45
   5-10-Methylenetetrahydrofolate + dUMP → dTMP + Dihydrofolate  (cytosol)

7. ATP:thymidine 5'-phosphotransferase (rxn01143_c0), EC 2.7.1.21
   ATP + Thymidine ⇌ ADP + H+ + dTMP  (cytosol)
   Genes: MHO_RS00305

8. ATP:dTMP phosphotransferase (rxn01513_c0), EC 2.7.4.12, 2.7.4.13, 2.7.4.9
   ATP + H+ + dTMP ⇌ ADP + dTDP  (cytosol)
   Genes: MHO_RS00550

9. ITP:cytidine 5'-phosphotransferase (rxn00707_c0), EC 2.7.1.48
   ITP + Cytidine ⇌ CMP + H+ + IDP  (cytosol)
   Genes: MHO_RS00960

10. Deoxycytidine aminohydrolase (rxn01800_c0), EC 3.5.4.14, 3.5.4.5
   H2O + H+ + Deoxycytidine → NH3 + Deoxyuridine  (cytosol)
   Genes: MHO_RS01470

11. deoxyuridine:orthophosphate 2-deoxy-D-ribosyltransferase (rxn01799_c0), EC 2.4.2.1, 2.4.2.23, 2.4.2.3
   Phosphate + Deoxyuridine ⇌ Uracil + deoxyribose-1-phosphate  (cytosol)
   Genes: MHO_RS01880 or MHO_RS01875

12. uracil hydro-lyase (adding D-ribose 5-phosphate;pseudouridine-5'-phosphate-forming) (rxn00776_c0), EC 3.2.-.-, 4.2.1.70
   Uracil + ribose-5-phosphate → H2O + Pseudouridine 5'-phosphate  (cytosol)
   Genes: MHO_RS01350 or (MHO_RS00235 and MHO_RS00810 and MHO_RS00885)

13. UMP:diphosphate phospho-alpha-D-ribosyltransferase (rxn00711_c0), EC 2.4.2.9
   Uracil + PRPP → PPi + H+ + UMP  (cytosol)
   Genes: MHO_RS01865

14. UTP:uridine 5'-phosphotransferase (rxn00712_c0), EC 2.7.1.48
   UDP + H+ + UMP → UTP + Uridine  (cytosol)

15. UTP:ammonia ligase(ADP-forming) (rxn00410_c0), EC 6.3.4.2
   ATP + NH3 + UTP → ADP + Phosphate + CTP + 2 H+  (cytosol)

16. Uridine:phosphate alpha-D-ribosyltransferase (rxn01366_c0), EC 2.4.2.2, 2.4.2.3
   Phosphate + Uridine ⇌ Uracil + Ribose 1-phosphate  (cytosol)
   Genes: MHO_RS01875

17. Cytidine:orthophosphate alpha-D-ribosyltransferase (rxn01648_c0), EC 2.4.2.2
   Phosphate + Cytidine ⇌ Cytosine + Ribose 1-phosphate  (cytosol)
   Genes: MHO_RS01875

18. Cytidine aminohydrolase (rxn01368_c0), EC 3.5.4.5
   H2O + H+ + Cytidine → NH3 + Uridine  (cytosol)
   Genes: MHO_RS01470

19. NADPH:oxidized-thioredoxin oxidoreductase (rxn05289_c0), EC 1.6.4.5, 1.8.1.9
   NADPH + H+ + trdox ⇌ NADP + trdrd  (cytosol)
   Genes: MHO_RS01905

20. Carbamoyl-phosphate:L-aspartate carbamoyltransferase (rxn01018_c0), EC 2.1.3.2
   L-Aspartate + Carbamoylphosphate → Phosphate + H+ + N-Carbamoyl-L-aspartate  (cytosol)

21. (S)-Dihydroorotate amidohydrolase (rxn01465_c0), EC 3.5.2.3
   H+ + N-Carbamoyl-L-aspartate → H2O + S-Dihydroorotate  (cytosol)

22. (S)-dihydroorotate:fumarate oxidoreductase (rxn01360_c0), EC 1.3.3.1, 1.3.98.1
   O2 + S-Dihydroorotate → H2O2 + Orotate  (cytosol)

23. Orotidine-5'-phosphate:diphosphate phospho-alpha-D-ribosyl-transferase (rxn01362_c0), EC 2.4.2.10
   PRPP + Orotate → PPi + H+ + Orotidylic acid  (cytosol)

24. orotidine-5'-phosphate carboxy-lyase (UMP-forming) (rxn00710_c0), EC 4.1.1.23
   H+ + Orotidylic acid → CO2 + UMP  (cytosol)

25. CTP diphosphohydrolase (diphosphate-forming) (rxn00367_c0), EC 3.6.1.-, 3.6.1.65, 3.6.1.8
   PPi + CMP + 2 H+ → H2O + CTP  (cytosol)

Genes: MHO_RS00960, MHO_RS00855, MHO_RS00305, MHO_RS01350, MHO_RS00235, MHO_RS00810, MHO_RS00885, MHO_RS01865, MHO_RS01875, MHO_RS01470, MHO_RS01880, MHO_RS00550, MHO_RS01905